MOLT_4_Zielinski_2017_core (PhysiCelldFBA/dfba_sbml_models), a genome-scale metabolic model of Homo sapiens: subsystems with one or two reactions
The model file names no subsystems; reactions are grouped by the subsystem or pathway that their identifiers have in BiGG, VMH, KEGG or MetaCyc, so a group may be only a fragment of its pathway.

Exchange/demand reaction
- ATP + H2O -> ADP + H+ + Phosphate in the cytosol. atp demand, no gene assigned.

Propanoate metabolism
- Acetoacetate + ATP + CoA -> Acetoacetyl-CoA + AMP + Diphosphate in the cytosol. Acetoacetyl-CoA:acetate CoA-transferase (EC 6.2.1.16), encoded by AACS.

Membrane Lipid Metabolism
- Acetyl-CoA + ATP + Bicarbonate -> ADP + H+ + Malonyl-CoA + Phosphate in the cytosol. acetyl-CoA carboxylase (EC 6.4.1.2), encoded by ACACA or ACACA or ACACA or ACACA or ACACA or (ACACA and ACACB) or (ACACA and ACACB) or (ACACA and ACACB) or (ACACA and ACACB) or (ACACA and ACACB).

IMP Biosynthesis
- 5-amino-1-(5-phospho-D-ribosyl)imidazole + CO2 <-> 5-amino-1-(5-phospho-D-ribosyl)imidazole-4-carboxylate + H+ in the cytosol. phosphoribosylaminoimidazole carboxylase (EC 4.1.1.21), encoded by PAICS.

Fatty Acid Metabolism
- O-Acetylcarnitine + CoA <-> Acetyl-CoA + L-Carnitine in the mitochondrion. carnitine O-aceyltransferase, mitochondrial (EC 2.3.1.7), encoded by CRAT.

Cofactor and Prosthetic Group Biosynthesis
- 7,8-Dihydrofolate + H+ + NADH <-> NAD+ + 5,6,7,8-Tetrahydrofolate in the cytosol. dihydrofolate reductase (EC 1.5.1.3), encoded by DHFR.

Pyrimidine Biosynthesis
- (S)-Dihydroorotate [cytosol] + Ubiquinone-10 [mitochondrion] -> Orotate [cytosol] + Ubiquinol-10 [mitochondrion]. dihydoorotic acid dehydrogenase (quinone10), encoded by DHODH.

Tetrahydrobiopterin
- Tetrahydrobiopterin-4a-carbinolamine -> 6,7-Dihydrobiopterin + H2O in the cytosol. Tetrahydrobiopterin-4a-carbinolamine dehydratase, encoded by PCBD1 or PCBD1.
- 6,7-Dihydrobiopterin + H+ + NADH -> NAD+ + Tetrahydrobiopterin in the cytosol. 6,7-dihydropteridine reductase (EC 1.5.1.34), encoded by QDPR.

Fatty acid oxidation
- Electron transfer flavoprotein oxidized + FADH2 -> Electron transfer flavoprotein reduced + FAD in the mitochondrion. electron transfer flavoprotein, encoded by (ETFA and ETFB) or (ETFA and ETFB).
- Electron transfer flavoprotein reduced + Ubiquinone-10 -> Electron transfer flavoprotein oxidized + Ubiquinol-10 in the mitochondrion. Electron transfer flavoprotein-ubiquinone oxidoreductase, encoded by ETFDH.

Fatty acid synthesis
- ATP + CoA + Hexadecanoate (n-C16:0) -> AMP + Palmitoyl-CoA (n-C16:0CoA) + Diphosphate in the cytosol. C160 fatty acid activation, encoded by ACSL5 or ACSL1 or 22305 or 22305 or ACSL3 or ACSL3.

Fatty acid activation
- ATP + CoA + Hexadecenoate (n-C16:1) <-> AMP + Hexadecenoyl-CoA (n-C16:1CoA) + Diphosphate in the cytosol. fatty-acid--CoA ligase (hexadecenoate), encoded by ACSL1.

Methane metabolism
- Formate + NAD+ -> CO2 + NADH in the cytosol. formate dehydrogenase (EC 1.2.1.2), encoded by ALDH1L1.

Proline Metabolism
- L-Glutamate 5-semialdehyde <-> 1-Pyrroline-5-carboxylate + H+ + H2O in the mitochondrion. L-glutamate 5-semialdehyde dehydratase, reversible, mitochondrial, no gene assigned.

Galactose metabolism
- D-Glucose 1-phosphate + H+ + UTP -> Diphosphate + UDPglucose in the cytosol. UTP-glucose-1-phosphate uridylyltransferase, encoded by UGP2 or UGP2 or UGP2.

Nitrogen metabolism
- CO2 + H2O <-> H+ + Bicarbonate in the cytosol. Carboxylic acid dissociation, encoded by CA3 or CA12 or CA13 or CA4 or CA7 or CA14 or CA7 or CA12 or CA1 or CA9 or CA2.

Anaplerotic Reactions
- L-Malate + NADP+ -> CO2 + NADPH + Pyruvate in the cytosol. malic enzyme (NADP) (EC 1.1.1.40), encoded by ME1.
- H2O + Diphosphate -> H+ + 2 Phosphate in the cytosol. inorganic diphosphatase (EC 3.6.1.1), encoded by PPA1.

Pyruvate metabolism
- L-Malate + NADP+ -> CO2 + NADPH + Pyruvate in the mitochondrion. malic enzyme (NADP), mitochondrial (EC 1.1.1.40), encoded by ME2 or ME3.
- ATP + Bicarbonate + Pyruvate -> ADP + H+ + Oxaloacetate + Phosphate in the mitochondrion. pyruvate carboxylase (EC 6.4.1.1), encoded by PC or PC.

Cell Envelope Biosynthesis
- H2O + 1D-myo-Inositol 1-phosphate -> myo-Inositol + Phosphate in the cytosol. myo-inositol 1-phosphatase (EC 3.1.3.25), encoded by IMPA1 or IMPA2.

Inositol phosphate metabolism
- D-Glucose 6-phosphate -> 1D-myo-Inositol 1-phosphate in the cytosol. myo-Inositol-1-phosphate synthase (EC 5.5.1.4), encoded by ISYNA1.

Nucleotides
- dUDP + H2O -> dUMP + H+ + Phosphate in the cytosol. nucleoside-diphosphatase (dUDP) (EC 3.6.1.23), encoded by DTYMK.
- ATP + GDP <-> ADP + GTP in the mitochondrion. nucleoside-diphosphate kinase (ATP:GDP), mitochondrial (EC 2.7.4.6), encoded by NME4.

Alternate Carbon Metabolism
- D-Glucose 1-phosphate <-> D-Glucose 6-phosphate in the cytosol. phosphoglucomutase (EC 5.4.2.2, 5.4.2.5, 5.4.2.8), encoded by PGM1 or PGM2.

Tyr, Phe, Trp Biosynthesis
- O2 + L-Phenylalanine + Tetrahydrobiopterin -> Tetrahydrobiopterin-4a-carbinolamine + L-Tyrosine in the cytosol. L-Phenylalanine,tetrahydrobiopterin:oxygen oxidoreductase (4-hydroxylating), encoded by PAH.

Transport, Glycosomal
- Phosphate [cytosol] <-> Phosphate [peroxisome]. Phosphate transporter, peroxisome, no gene assigned.

Purine synthesis
- 5-amino-1-(5-phospho-D-ribosyl)imidazole-4-carboxylate + L-Aspartate + ATP <-> (S)-2-[5-Amino-1-(5-phospho-D-ribosyl)imidazole-4-carboxamido]succinate + ADP + H+ + Phosphate in the cytosol. phosphoribosylaminoimidazolesuccinocarboxamide synthase, encoded by PAICS.

Histidine metabolism
- ATP + alpha-D-Ribose 5-phosphate <-> AMP + H+ + 5-Phospho-alpha-D-ribose 1-diphosphate in the cytosol. phosphoribosylpyrophosphate synthetase (EC 2.7.6.1), encoded by PRPS1 or PRPS2 or PRPS1L1 or PRPS1L1.

Tyrosine, Tryptophan, and Phenylalanine Metabolism
- 2-Oxoglutarate + L-Tyrosine <-> 3-(4-Hydroxyphenyl)pyruvate + L-Glutamate in the cytosol. tyrosine transaminase (EC 2.6.1.1, 2.6.1.5, 2.6.1.57), encoded by GOT1.

Transport, mitochondria
- FADH2 [cytosol] <-> FADH2 [mitochondrion]. FADH2 transport, mitochondria, no gene assigned.
- FAD [cytosol] <-> FAD [mitochondrion]. FAD transport by free diffusion, mitochondria, no gene assigned.

Biomass and maintenance functions
- ATP + H2O -> ADP + H+ + Phosphate in the cytosol. ATP maintenance requirement (EC 3.6.1.15, 3.6.1.3, 3.6.1.5), no gene assigned.